One subsystem of EMBL GEMs Syntrophus gentianae DSM 8423, a genome-scale metabolic model of Syntrophus gentianae DSM 8423: 3 reactions and 2 genes.
The model file names no subsystems; reactions are grouped by the subsystem or pathway that their identifiers have in BiGG, VMH, KEGG or MetaCyc, so a group may be only a fragment of its pathway.

1. DCMP deaminase, EC 3.5.4.12
   DCMP + H+ + H2O ⇌ DUMP + Ammonium  (cytosol)
   Genes: WP_093884381.1

2. ITP:cytidine 5'-phosphotransferase, EC 2.7.1.48
   Cytidine + ITP → CMP + H+ + IDP  (cytosol)

3. Nucleoside-triphosphatase (UTP), EC 3.6.1.5
   H2O + UTP → H+ + Phosphate + UDP  (cytosol)
   Genes: WP_093883338.1

Subsystem: Pyrimidine metabolism